One subsystem of bin30.mdl (vicru93/Community-scale-metabolic-modelling-in-AD), a genome-scale metabolic model of an organism or community that the file does not name: 7 reactions and 5 genes.
The model file names no subsystems; reactions are grouped by the subsystem or pathway that their identifiers have in BiGG, VMH, KEGG or MetaCyc, so a group may be only a fragment of its pathway.

- ATP + ACP + hexadecenoate -> PPi + AMP + 2 H+ + Hexadecenoyl-ACP in the cytosol. acyl-[acyl-carrier-protein] synthetase  (n-C16:1) (EC 6.2.1.20), encoded by bin30.fa_assembly.RAST.CDS.835_mRNA and bin30.fa_assembly.RAST.CDS.835.
- (R)-3-hydroxy-cis-dodec-5-enoyl-[acyl-carrier protein] <-> H2O + trans-3-cis-5-dodecenoyl-[acyl-carrier protein] in the cytosol. 3-hydroxyacyl-[acyl-carrier-protein] dehydratase (n-C12:1) (EC 4.2.1.61), encoded by bin30.fa_assembly.RAST.CDS.1907.
- ATP + ddca + ACP -> PPi + AMP + H+ + Dodecanoyl-ACP in the cytosol. laurate-[acyl-carrier-protein] ligase (EC 6.2.1.20), encoded by bin30.fa_assembly.RAST.CDS.835_mRNA and bin30.fa_assembly.RAST.CDS.835.
- R-3-Hydroxyoctadecanoyl-acyl-carrierprotein- <-> H2O + trans-octadec-2-enoyl-[acyl-carrier protein] in the cytosol. 3-hydroxyacyl-[acyl-carrier-protein] dehydratase (n-C18:0) (EC 4.2.1.61), encoded by bin30.fa_assembly.RAST.CDS.1907.
- NADH + H+ + trans-octadec-2-enoyl-[acyl-carrier protein] <-> NAD + Octadecanoyl-ACP in the cytosol. enoyl-[acyl-carrier-protein] reductase (NADH) (n-C18:0) (EC 1.3.1.9), encoded by bin30.fa_assembly.RAST.CDS.542_mRNA and bin30.fa_assembly.RAST.CDS.542.
- ATP + ACP + tetradecenoate -> PPi + AMP + 2 H+ + Tetradecenoyl-ACP in the cytosol. acyl-[acyl-carrier-protein] synthetase  (n-C14:1) (EC 6.2.1.20), encoded by bin30.fa_assembly.RAST.CDS.835_mRNA and bin30.fa_assembly.RAST.CDS.835.
- (R)-3-hydroxy-cis-myristol-7-eoyl-[acyl-carrier protein] <-> H2O + trans-3-cis-7-myristoleoyl-[acyl-carrier protein] in the cytosol. 3-hydroxyacyl-[acyl-carrier-protein] dehydratase (n-C14:1) (EC 4.2.1.61), encoded by bin30.fa_assembly.RAST.CDS.1907.

Genes: bin30.fa_assembly.RAST.CDS.835_mRNA, bin30.fa_assembly.RAST.CDS.835, bin30.fa_assembly.RAST.CDS.1907, bin30.fa_assembly.RAST.CDS.542_mRNA, bin30.fa_assembly.RAST.CDS.542

Subsystem: Cell Envelope Biosynthesis